Organism: Rattus norvegicus
Category: Metabolite Pathway / Metabolic
Propagated by homology from SMP0020103

## Summary
A triglyceride (TG, triacylglycerol, TAG, or triacylglyceride) is an ester derived from glycerol and three fatty acids. Triglycerides are the main constituents of body fat in humans and other animals, as well as vegetable fat. They are also present in the blood to enable the bidirectional transference of adipose fat and blood glucose from the liver, and are a major component of human skin oils. (Wikipedia) De novo biosynthesis of triglycerides is also known as the phosphatidic acid pathway, and it is mainly associated with the liver and adipose tissue. All membrane-localized enzymes are coloured dark green in the image. First, dihydroxyacetone phosphate (or glycerone phosphate) from glycolysis is used by the cytosolic enzyme glycerol-3-phosphate dehydrogenase [NAD(+)] to synthesize sn-glycerol 3-phosphate. Second, the mitochondrial outer membrane enzyme glycerol-3-phosphate acyltransferase esterifies an acyl-group to the sn-1 position of sn-glycerol 3-phosphate to form 1-acyl-sn-glycerol 3-phosphate (lysophosphatidic acid or LPA). The next three steps are localized to the endoplasmic reticulum membrane. The enzyme 1-acyl-sn-glycerol-3-phosphate acyltransferase converts LPA into phosphatidic acid (1,2-diacyl-sn-glycerol 3-phosphate) by esterifying an acyl-group to the sn-2 position of the glycerol backbone. Next, magnesium-dependent phosphatidate phosphatase catalyzes the conversion of phosphatidic acid into diacylglycerol. Last, the enzyme diacylglycerol O-acyltransferase synthesizes triacylglycerol from diacylglycerol and a fatty acyl-CoA.

## Proteins
Glycerol-3-phosphate dehydrogenase [NAD(+)], cytoplasmic (Gpd1, Q5I0F4)

## Metabolites
Coenzyme A; DG(24:0/15:0/0:0); Dihydroxyacetone phosphate; Glycerol 3-phosphate; Hydrogen Ion; LysoPA(24:0/0:0); NAD; NADH; PA(24:0/15:0); Pentadecanoyl-CoA; Phosphate; Tetracosanoyl-CoA  ; TG(24:0/15:0/18:3(6Z,9Z,12Z)); Water; γ-Linolenoyl-CoA

## Reactions among these elements
1. Dihydroxyacetone phosphate + NADH => Glycerol 3-phosphate + NAD; catalyst: Glycerol-3-phosphate dehydrogenase [NAD(+)], cytoplasmic
2. Tetracosanoyl-CoA   + Glycerol 3-phosphate => Coenzyme A + LysoPA(24:0/0:0); catalyst: Glycerol-3-phosphate acyltransferase (Gpat2)
3. LysoPA(24:0/0:0) + Pentadecanoyl-CoA => Coenzyme A + PA(24:0/15:0); catalyst: 1-Acyl-sn-glycerol-3-phosphate acyltransferase
4. PA(24:0/15:0) + Water => DG(24:0/15:0/0:0) + Phosphate; catalyst: Phosphatidate phosphatase
5. DG(24:0/15:0/0:0) + γ-Linolenoyl-CoA => TG(24:0/15:0/18:3(6Z,9Z,12Z)) + Coenzyme A; catalyst: Diacylglycerol O-acyltransferase

## References
PMID 15057822, PMID 22673903

Pathway: De Novo Triacylglycerol Biosynthesis TG(24:0/15:0/18:3(6Z,9Z,12Z)) (SMP0169922)